777.26 (emmamglass/Bacterial_Pathogens_GENRE_Database): Pyrimidine metabolism
Organism: Coxiella burnetii
62 reactions and 59 genes.
The model file names no subsystems; reactions are grouped by the subsystem or pathway that their identifiers have in BiGG, VMH, KEGG or MetaCyc, so a group may be only a fragment of its pathway.
Identifiers like cbs:COXBURSA331_A0641 are KEGG genes, often of other species, which seem to stand in for this genome's matching genes.

- CMP + ATP + H+ ⇌ ADP + CDP in the cytosol. Cytidylate Kinase (EC 2.7.4.14, 2.7.4.25), encoded by cbs:COXBURSA331_A0641.
- CDP + trdrd ⇌ H2O + dCDP + trdox in the cytosol. 2'-Deoxycytidine diphosphate:oxidized-thioredoxin 2'-oxidoreductase (EC 1.17.4.1), encoded by cbu:CBU_1553 or cbu:CBU_1554.
- dCMP + ATP + H+ ⇌ dCDP + ADP in the cytosol. Cytidylate Kinase (EC 2.7.4.14, 2.7.4.25), encoded by cbs:COXBURSA331_A0641.
- ATP + dCDP ⇌ ADP + dCTP in the cytosol. Dcdp Phosphotransferase (EC 2.7.4.6), encoded by cbu:CBU_1258.
- H2O + H+ + dCTP ⇌ NH3 + dUTP in the cytosol. Dctp Deaminase (EC 3.5.4.13), encoded by cbu:CBU_1688.
- ATP + dUDP ⇌ dUTP + ADP in the cytosol. Dudp Phosphotransferase (EC 2.7.4.6), encoded by cbu:CBU_1258.
- H2O + dUTP → PPi + 2 H+ + dUMP in the cytosol. Dutp Pyrophosphatase (EC 3.6.1.19, 3.6.1.23), encoded by cbs:COXBURSA331_A0398 or cbu:CBU_0043 or cst:CLOST_0588.
- dUMP + 5-10-Methylenetetrahydrofolate → dTMP + Dihydrofolate in the cytosol. 5,10-Methylenetetrahydrofolate:dUMP C-methyltransferase (EC 2.1.1.45), encoded by cbu:CBU_1547.
- ATP + H+ + dTMP ⇌ ADP + dTDP in the cytosol. Thymidylate Kinase (EC 2.7.4.12, 2.7.4.13, 2.7.4.9), encoded by cbu:CBU_0499 or euz:DVS28_a4362 or sna:Snas_0844.
- dTDP + ATP ⇌ ADP + TTP in the cytosol. Dtdp Phosphotransferase (EC 2.7.4.6), encoded by cbu:CBU_1258.
- TTP + Cytidine ⇌ CMP + H+ + dTDP in the cytosol. dTTP:cytidine 5'-phosphotransferase (EC 2.7.1.48), encoded by cbu:CBU_0872.
- Uridine + TTP ⇌ H+ + UMP + dTDP in the cytosol. dTTP:uridine 5'-phosphotransferase (EC 2.7.1.48), encoded by cbu:CBU_0872.
- UMP + ATP + H+ ⇌ ADP + UDP in the cytosol. Ump Kinase (EC 2.7.4.14, 2.7.4.22, 2.7.4.4), encoded by cbs:COXBURSA331_A0641 or cbu:CBU_1384.
- H2O + UMP → Phosphate + Uridine in the cytosol. Rxnqt-4150 (EC 3.1.3.5), encoded by bana:BARAN1_0251 or cbu:CBU_1671 or cbs:COXBURSA331_A1377.
- Uridine + Phosphate ⇌ Uracil + Ribose 1-phosphate in the cytosol. Uridine:Phosphate Alpha-D-Ribosyltransferase (EC 2.4.2.2, 2.4.2.3), encoded by cbu:CBU_0735.
- Deoxyuridine + Phosphate ⇌ Uracil + deoxyribose-1-phosphate in the cytosol. deoxyuridine:orthophosphate 2-deoxy-D-ribosyltransferase (EC 2.4.2.1, 2.4.2.23, 2.4.2.3), encoded by cbu:CBU_0735.
- ITP + Uridine ⇌ H+ + IDP + UMP in the cytosol. ITP:uridine 5'-phosphotransferase (EC 2.7.1.48), encoded by cbu:CBU_0872.
- ITP + Cytidine ⇌ CMP + H+ + IDP in the cytosol. ITP:cytidine 5'-phosphotransferase (EC 2.7.1.48), encoded by cbu:CBU_0872.
- Uridine + dUTP ⇌ H+ + UMP + dUDP in the cytosol. dUTP:uridine 5'-phosphotransferase (EC 2.7.1.48), encoded by cbu:CBU_0872.
- dGTP + Uridine ⇌ H+ + UMP + dGDP in the cytosol. dGTP:uridine 5'-phosphotransferase (EC 2.7.1.48), encoded by cbu:CBU_0872.
- GTP + Uridine ⇌ GDP + H+ + UMP in the cytosol. GTP:uridine 5'-phosphotransferase (EC 2.7.1.48), encoded by cbu:CBU_0872.
- UTP + Uridine ⇌ UDP + H+ + UMP in the cytosol. UTP:uridine 5'-phosphotransferase (EC 2.7.1.48), encoded by cbu:CBU_0872.
- Uridine + dCTP ⇌ H+ + UMP + dCDP in the cytosol. dCTP:uridine 5'-phosphotransferase (EC 2.7.1.48), encoded by cbu:CBU_0872.
- ATP + Uridine ⇌ ADP + H+ + UMP in the cytosol. ATP:uridine 5'-phosphotransferase (EC 2.7.1.48), encoded by cbu:CBU_0872.
- dATP + Uridine ⇌ H+ + UMP + dADP in the cytosol. dATP:uridine 5'-phosphotransferase (EC 2.7.1.48), encoded by cbu:CBU_0872.
- dATP + Cytidine ⇌ CMP + H+ + dADP in the cytosol. dATP:cytidine 5'-phosphotransferase (EC 2.7.1.48), encoded by cbu:CBU_0872.
- dCTP + Cytidine ⇌ CMP + H+ + dCDP in the cytosol. dCTP:cytidine 5'-phosphotransferase (EC 2.7.1.48), encoded by cbu:CBU_0872.
- dGTP + Cytidine ⇌ CMP + H+ + dGDP in the cytosol. dGTP:cytidine 5'-phosphotransferase (EC 2.7.1.48), encoded by cbu:CBU_0872.
- trdrd + UDP ⇌ dUDP + trdox + H2O in the cytosol. 2'-Deoxyuridine 5'-diphosphate:oxidized-thioredoxin (EC 1.17.4.1), encoded by cbu:CBU_1553 or cbu:CBU_1554.
- ATP + H+ + dUMP ⇌ ADP + dUDP in the cytosol. ATP:dUMP phosphotransferase (EC 2.7.4.4, 2.7.4.9), encoded by cbu:CBU_0499 or euz:DVS28_a4362 or sna:Snas_0844.
- dUTP + Cytidine ⇌ CMP + H+ + dUDP in the cytosol. dUTP:cytidine 5'-phosphotransferase (EC 2.7.1.48), encoded by cbu:CBU_0872.
- NADPH + H+ + trdox ⇌ NADP + trdrd in the cytosol. Thioredoxin Reductase (Nadph) (EC 1.6.4.5, 1.8.1.9), encoded by rop:ROP_71870 or ipo:Ilyop_2474 or chy:CHY_0560 or cbu:CBU_1193 or aai:AARI_17790.
- H2O + dTMP → Thymidine + Phosphate in the cytosol. 5'-nucleotidase (dTMP) (EC 3.1.3.35, 3.1.3.5), encoded by bana:BARAN1_0251 or cbu:CBU_1671 or cbs:COXBURSA331_A1377.
- Thymidine + ATP ⇌ dTMP + ADP + H+ in the cytosol. ATP:thymidine 5'-phosphotransferase (EC 2.7.1.21), encoded by cbu:CBU_2069.
- H2O + dUMP → Phosphate + Deoxyuridine in the cytosol. 5'-Nucleotidase (Dump) (EC 3.1.3.5), encoded by bana:BARAN1_0251 or cbu:CBU_1671 or cbs:COXBURSA331_A1377.
- ATP + Deoxyuridine ⇌ ADP + H+ + dUMP in the cytosol. ATP:deoxyuridine 5'-phosphotransferase (EC 2.7.1.21), encoded by cbu:CBU_2069.
- H2O + H+ + dCMP ⇌ NH3 + dUMP in the cytosol. Dcmp Aminohydrolase (EC 3.5.4.12), encoded by cbu:CBU_1374.
- ATP + CDP ⇌ ADP + CTP in the cytosol. ATP:CDP phosphotransferase (EC 2.7.4.6), encoded by cbu:CBU_1258.
- H2O + CTP + H+ ⇌ NH3 + UTP in the cytosol. CTP aminohydrolase (EC 3.5.4.13), encoded by cbu:CBU_1688.
- ATP + UDP ⇌ ADP + UTP in the cytosol. ATP:UDP phosphotransferase (EC 2.7.4.6), encoded by cbu:CBU_1258.
- H2O + ATP + L-Glutamine + UTP → ADP + Phosphate + L-Glutamate + CTP + 2 H+ in the cytosol. CTP synthase (EC 6.3.4.2), encoded by hhm:BN341_18130 or cbu:CBU_1682.
- ATP + NH3 + UTP → ADP + Phosphate + CTP + 2 H+ in the cytosol. Utp:Ammonia Ligase (Adp-Forming) (EC 6.3.4.2), encoded by hhm:BN341_18130 or cbu:CBU_1682.
- UTP + Cytidine ⇌ UDP + CMP + H+ in the cytosol. UTP:cytidine 5'-phosphotransferase (EC 2.7.1.48), encoded by cbu:CBU_0872.
- PPi → UTP in the cytosol. UTP:RNA uridylyltransferase (EC 2.7.7.48, 2.7.7.52, 2.7.7.6), encoded by cbu:CBU_0302 or mok:Metok_0226 or cbs:COXBURSA331_A0328 or cbu:CBU_0232 or cbu:CBU_0263.
- PPi → CTP in the cytosol. Ctp:Rna Cytidylyltransferase (Dna-Directed) (EC 2.7.7.48, 2.7.7.6), encoded by cbu:CBU_0302 or mok:Metok_0226 or cbs:COXBURSA331_A0328 or cbu:CBU_0232 or cbu:CBU_0263.
- Hydracrylic acid + NADP ⇌ 3-Oxopropanoate + NADPH + H+ in the cytosol. 3-Hydroxypropionate:Nadp+ Oxidoreductase (EC 1.1.1.-, 1.1.1.298), encoded by glp:Glo7428_4048 or cbg:CbuG_0496.
- PPi → dCTP in the cytosol. Deoxycytidine Triphosphate:Dna Deoxynucleotidyltransferase (Dna-Directed) (EC 2.7.7.7), encoded by cbu:CBU_0659 or cbu:CBU_0500 or cts:Ctha_0031 or mesp:C1M53_11155 or cbu:CBU_1337 or ere:EUBREC_1764 or cbs:COXBURSA331_A0426 or dal:Dalk_1998 or rbar:AWN76_007105 or agv:OJF2_24700 or cbs:COXBURSA331_A0671 or rix:RO1_01330 or arb:A9P82_01845 or cbu:CBU_0002 or cbs:COXBURSA331_A1992.
- PPi → TTP in the cytosol. Deoxythymidine Triphosphate:Dna Deoxynucleotidyltransferase (Dna-Directed) (EC 2.7.7.7), encoded by cbu:CBU_0659 or cbu:CBU_0500 or cts:Ctha_0031 or mesp:C1M53_11155 or cbu:CBU_1337 or ere:EUBREC_1764 or cbs:COXBURSA331_A0426 or dal:Dalk_1998 or rbar:AWN76_007105 or agv:OJF2_24700 or cbs:COXBURSA331_A0671 or rix:RO1_01330 or arb:A9P82_01845 or cbu:CBU_0002 or cbs:COXBURSA331_A1992.
- 2'-Deoxy-5-hydroxymethylcytidine-5'-diphosphate + ATP ⇌ 2'-Deoxy-5-hydroxymethylcytidine-5'-triphosphate + ADP in the cytosol. Atp:2'-Deoxy-5-Hydroxymethylcytidine-5'-Diphosphate Phosphotransferase (EC 2.7.4.6), encoded by cbu:CBU_1258.
- L-Glutamine + H2O + 2 ATP + H2CO3 → Carbamoylphosphate + 2 ADP + Phosphate + L-Glutamate + 2 H+ in the cytosol. CARBPSYN-RXN (EC 6.3.5.5), encoded by haxi:HAALTHF_04080n or cbs:COXBURSA331_A1431 or cbu:CBU_1281.
- L-Aspartate + Carbamoylphosphate → Phosphate + H+ + N-Carbamoyl-L-aspartate in the cytosol. ASPCARBTRANS-RXN (EC 2.1.3.2), encoded by cbu:CBU_2095.
- N-Carbamoyl-L-aspartate + H+ ⇌ S-Dihydroorotate + H2O in the cytosol. Dihydroorotase (EC 3.5.2.3), encoded by cbu:CBU_1703.
- Chinone + S-Dihydroorotate ⇌ Orotate + Quinol in the cytosol. (S)-dihydroorotate:quinone oxidoreductase (EC 1.3.5.2), encoded by cbu:CBU_0971.
- NAD + S-Dihydroorotate ⇌ NADH + H+ + Orotate in the cytosol. (S)-Dihydroorotate:Nad+ Oxidoreductase (EC 1.3.1.14, 1.3.3.2), encoded by dpm:FNV33_07795.
- PPi + H+ + Orotidylic acid ⇌ PRPP + Orotate in the cytosol. OPRT (EC 2.4.2.10), encoded by cbs:COXBURSA331_A0402.
- Phosphate → UDP in the cytosol. Polyribonucleotide:Phosphate Uridylyltransferase (EC 2.7.7.8), encoded by cbu:CBU_0852.
- Phosphate → CDP in the cytosol. Polyribonucleotide:Phosphate Cytidylyltransferase (EC 2.7.7.8), encoded by cbu:CBU_0852.
- H2O + dCMP → Deoxycytidine + Phosphate in the cytosol. 5'-Nucleotidase (Dcmp) (EC 3.1.3.-, 3.1.3.5), encoded by bana:BARAN1_0251 or cbu:CBU_1671 or cbs:COXBURSA331_A1377.
- H2O + CMP → Cytidine + Phosphate in the cytosol. Cytidine-5'-Monophosphate Phosphohydrolase (EC 3.1.3.5, 3.1.3.91), encoded by bana:BARAN1_0251 or cbu:CBU_1671 or cbs:COXBURSA331_A1377.
- ATP + Cytidine ⇌ ADP + CMP + H+ in the cytosol. ATP:cytidine 5'-phosphotransferase (EC 2.7.1.-, 2.7.1.213, 2.7.1.48), encoded by cbu:CBU_0872.
- GTP + Cytidine ⇌ GDP + CMP + H+ in the cytosol. GTP:cytidine 5'-phosphotransferase (EC 2.7.1.-, 2.7.1.48), encoded by cbu:CBU_0872.
- Orotidylic acid + H+ → CO2 + UMP in the cytosol. ODCase (EC 4.1.1.23), encoded by cbu:CBU_0531.

Genes: cbu:CBU_1703, cbs:COXBURSA331_A0641, cbu:CBU_1384, cbu:CBU_0302, mok:Metok_0226, cbs:COXBURSA331_A0328, cbu:CBU_0232, cbu:CBU_0263, glp:Glo7428_4048, cbg:CbuG_0496, cbu:CBU_1553, cbu:CBU_1554, cbu:CBU_0659, cbu:CBU_0500, cts:Ctha_0031, mesp:C1M53_11155, cbu:CBU_1337, ere:EUBREC_1764, cbs:COXBURSA331_A0426, dal:Dalk_1998, rbar:AWN76_007105, agv:OJF2_24700, cbs:COXBURSA331_A0671, rix:RO1_01330, arb:A9P82_01845, cbu:CBU_0002, cbs:COXBURSA331_A1992, cbu:CBU_0735, cbu:CBU_1258, cbu:CBU_0971, haxi:HAALTHF_04080n, cbs:COXBURSA331_A1431, cbu:CBU_1281, rop:ROP_71870, ipo:Ilyop_2474, chy:CHY_0560, cbu:CBU_1193, aai:AARI_17790, cbu:CBU_0852, cbu:CBU_1547, dpm:FNV33_07795, hhm:BN341_18130, cbu:CBU_1682, cbu:CBU_1688, cbu:CBU_0499, euz:DVS28_a4362, sna:Snas_0844, cbs:COXBURSA331_A0398, cbu:CBU_0043, cst:CLOST_0588, bana:BARAN1_0251, cbu:CBU_1671, cbs:COXBURSA331_A1377, cbu:CBU_2069, cbu:CBU_0531, cbs:COXBURSA331_A0402, cbu:CBU_1374, cbu:CBU_0872, cbu:CBU_2095